Valine, leucine and isoleucine biosynthesis - Chlamydia trachomatis RC-J/943
KEGG pathway ctcj00290
Organism: Chlamydia trachomatis RC-J/943 (Prokaryotes > Bacteria > Chlamydiota > Chlamydia)
Derived from the reference map by orthology, which does not show that the pathway is active here.
Class: Metabolism > Amino acid metabolism

[Reactions]
3-Methyl-2-oxobutanoic acid => L-Valine. L-Valine + H2O + NAD+ <=> 3-Methyl-2-oxobutanoic acid + Ammonia + NADH + H+ (R01434, EC 1.4.1.9). Catalysed by leucine dehydrogenase: CTRC943_04095.
(S)-3-Methyl-2-oxopentanoic acid => L-Isoleucine. L-Isoleucine + NAD+ + H2O <=> (S)-3-Methyl-2-oxopentanoic acid + Ammonia + NADH + H+ (R02196, EC 1.4.1.9). Catalysed by leucine dehydrogenase: CTRC943_04095.
L-Leucine <=> 4-Methyl-2-oxopentanoate. L-Leucine + H2O + NAD+ <=> 4-Methyl-2-oxopentanoate + Ammonia + NADH + H+ (R01088, EC 1.4.1.9). Catalysed by leucine dehydrogenase: CTRC943_04095.
